One subsystem of Lactobacillus mucosae LM1 (Tjmoutinho/Lactobacillus), a genome-scale metabolic model of Limosilactobacillus mucosae LM1: 40 reactions and 29 genes.
The model file names no subsystems; reactions are grouped by the subsystem or pathway that their identifiers have in BiGG, VMH, KEGG or MetaCyc, so a group may be only a fragment of its pathway.

1. 2'-Deoxycytidine 5'-monophosphate phosphohydrolase, EC 3.1.3.-, 3.1.3.5
   H2O + dCMP -> Phosphate + Deoxycytidine  (cytosol)
   Genes: 1130798_._3_._peg_._760

2. Deoxycytidine aminohydrolase, EC 3.5.4.14, 3.5.4.5
   H2O + H+ + Deoxycytidine -> NH3 + Deoxyuridine  (cytosol)
   Genes: 1130798_._3_._peg_._462

3. ATP:deoxyuridine 5'-phosphotransferase, EC 2.7.1.21
   ATP + Deoxyuridine <-> ADP + H+ + dUMP  (cytosol)
   Genes: 1130798_._3_._peg_._1166 or 1130798_._3_._peg_._1878

4. ATP:dUMP phosphotransferase, EC 2.7.4.4, 2.7.4.9
   ATP + H+ + dUMP <-> ADP + dUDP  (cytosol)
   Genes: 1130798_._3_._peg_._485

5. ATP:dUDP phosphotransferase, EC 2.7.4.6
   ATP + dUDP <-> ADP + dUTP  (cytosol)
   Genes: 1130798_._3_._peg_._548

6. dUTP nucleotidohydrolase, EC 3.6.1.19, 3.6.1.23
   H2O + dUTP -> PPi + 2 H+ + dUMP  (cytosol)
   Genes: 1130798_._3_._peg_._1366 or 1130798_._3_._peg_._1520

7. 2'-Deoxyuridine 5'-monophosphate phosphohydrolase, EC 3.1.3.5
   H2O + dUMP -> Phosphate + Deoxyuridine  (cytosol)
   Genes: 1130798_._3_._peg_._760

8. deoxyuridine:orthophosphate 2-deoxy-D-ribosyltransferase, EC 2.4.2.1, 2.4.2.23, 2.4.2.3
   Phosphate + Deoxyuridine <-> Uracil + deoxyribose-1-phosphate  (cytosol)
   Genes: 1130798_._3_._peg_._948 or 1130798_._3_._peg_._949

9. UMP:diphosphate phospho-alpha-D-ribosyltransferase, EC 2.4.2.9
   Uracil + PRPP -> PPi + H+ + UMP  (cytosol)
   Genes: 1130798_._3_._peg_._1162 and 1130798_._3_._peg_._1772

10. Uridine 5'-monophosphate phosphohydrolase, EC 3.1.3.5
   H2O + UMP -> Phosphate + Uridine  (cytosol)
   Genes: 1130798_._3_._peg_._760

11. Uridine:phosphate alpha-D-ribosyltransferase, EC 2.4.2.2, 2.4.2.3
   Phosphate + Uridine <-> Uracil + Ribose 1-phosphate  (cytosol)
   Genes: 1130798_._3_._peg_._949

12. Cytidine:orthophosphate alpha-D-ribosyltransferase, EC 2.4.2.2
   Phosphate + Cytidine <-> Cytosine + Ribose 1-phosphate  (cytosol)
   Genes: 1130798_._3_._peg_._949

13. GTP:uridine 5'-phosphotransferase, EC 2.7.1.48
   GTP + Uridine <-> GDP + H+ + UMP  (cytosol)
   Genes: 1130798_._3_._peg_._856

14. ATP:UMP phosphotransferase, EC 2.7.4.14, 2.7.4.22, 2.7.4.4
   ATP + H+ + UMP <-> ADP + UDP  (cytosol)
   Genes: 1130798_._3_._peg_._1465 or 1130798_._3_._peg_._485

15. ATP:uridine 5'-phosphotransferase, EC 2.7.1.48
   ATP + Uridine <-> ADP + H+ + UMP  (cytosol)
   Genes: 1130798_._3_._peg_._856

16. ITP:uridine 5'-phosphotransferase, EC 2.7.1.48
   ITP + Uridine <-> H+ + IDP + UMP  (cytosol)
   Genes: 1130798_._3_._peg_._856

17. dCMP aminohydrolase, EC 3.5.4.12
   H2O + H+ + dCMP -> NH3 + dUMP  (cytosol)
   Genes: 1130798_._3_._peg_._618

18. Orotidine-5'-phosphate:diphosphate phospho-alpha-D-ribosyl-transferase, EC 2.4.2.10
   PRPP + Orotate -> PPi + H+ + Orotidylic acid  (cytosol)
   Genes: 1130798_._3_._peg_._1775 or 1130798_._3_._peg_._239

19. orotidine-5'-phosphate carboxy-lyase (UMP-forming), EC 4.1.1.23
   H+ + Orotidylic acid -> CO2 + UMP  (cytosol)
   Genes: 1130798_._3_._peg_._1774

20. (S)-Dihydroorotate amidohydrolase, EC 3.5.2.3
   H2O + S-Dihydroorotate <-> H+ + N-Carbamoyl-L-aspartate  (cytosol)
   Genes: 1130798_._3_._peg_._825

21. Cytidine-5'-monophosphate phosphohydrolase, EC 3.1.3.5, 3.1.3.91
   H2O + CMP -> Phosphate + Cytidine  (cytosol)
   Genes: 1130798_._3_._peg_._760

22. GTP:cytidine 5'-phosphotransferase, EC 2.7.1.-, 2.7.1.48
   GTP + Cytidine <-> GDP + CMP + H+  (cytosol)
   Genes: 1130798_._3_._peg_._856

23. ATP:cytidine 5'-phosphotransferase, EC 2.7.1.-, 2.7.1.213, 2.7.1.48
   ATP + Cytidine <-> ADP + CMP + H+  (cytosol)
   Genes: 1130798_._3_._peg_._856

24. UTP:cytidine 5'-phosphotransferase, EC 2.7.1.48
   UTP + Cytidine <-> UDP + CMP + H+  (cytosol)
   Genes: 1130798_._3_._peg_._856

25. Cytidine aminohydrolase, EC 3.5.4.5
   H2O + H+ + Cytidine -> NH3 + Uridine  (cytosol)
   Genes: 1130798_._3_._peg_._462

26. Carbamoyl-phosphate:L-aspartate carbamoyltransferase, EC 2.1.3.2
   L-Aspartate + Carbamoylphosphate -> Phosphate + H+ + N-Carbamoyl-L-aspartate  (cytosol)
   Genes: 1130798_._3_._peg_._826

27. ATP:CDP phosphotransferase, EC 2.7.4.6
   ATP + CDP <-> ADP + CTP  (cytosol)
   Genes: 1130798_._3_._peg_._548

28. 2'-Deoxyuridine 5'-triphosphate:oxydized-thioredoxin 2'-oxidoreductase, EC 1.17.4.2
   CTP + trdrd -> H2O + dCTP + trdox  (cytosol)
   Genes: 1130798_._3_._peg_._1034

29. ATP:dCDP phosphotransferase, EC 2.7.4.6
   ATP + dCDP <-> ADP + dCTP  (cytosol)
   Genes: 1130798_._3_._peg_._548

30. NADPH:oxidized-thioredoxin oxidoreductase, EC 1.6.4.5, 1.8.1.9
   NADPH + H+ + trdox <-> NADP + trdrd  (cytosol)
   Genes: 1130798_._3_._peg_._1279 or 1130798_._3_._peg_._1632

31. 2'-Deoxyuridine 5'-triphosphate:oxydized-thioredoxin 2'-oxidoreductase, EC 1.17.4.2
   UTP + trdrd -> H2O + dUTP + trdox  (cytosol)
   Genes: 1130798_._3_._peg_._1034

32. 2'-Deoxycytidine diphosphate:oxidized-thioredoxin 2'-oxidoreductase, EC 1.17.4.1
   CDP + trdrd -> H2O + dCDP + trdox  (cytosol)
   Genes: 1130798_._3_._peg_._1342 and 1130798_._3_._peg_._1343 and 1130798_._3_._peg_._1666

33. 2'-Deoxyuridine 5'-diphosphate:oxidized-thioredoxin 2'-oxidoreductase, EC 1.17.4.1
   UDP + trdrd -> H2O + dUDP + trdox  (cytosol)
   Genes: 1130798_._3_._peg_._1342 and 1130798_._3_._peg_._1343 and 1130798_._3_._peg_._1666

34. UTP:ammonia ligase(ADP-forming), EC 6.3.4.2
   ATP + NH3 + UTP <-> ADP + Phosphate + CTP + 2 H+  (cytosol)
   Genes: 1130798_._3_._peg_._290 or 1130798_._3_._peg_._1760

35. ATP:UDP phosphotransferase, EC 2.7.4.6
   ATP + UDP <-> ADP + UTP  (cytosol)
   Genes: 1130798_._3_._peg_._548

36. UTP:L-glutamine amido-ligase (ADP-forming), EC 6.3.4.2
   H2O + ATP + L-Glutamine + UTP -> ADP + Phosphate + L-Glutamate + CTP + 2 H+  (cytosol)
   Genes: 1130798_._3_._peg_._290 or 1130798_._3_._peg_._1760

37. Thymidylate 5'-phosphohydrolase, EC 3.1.3.35, 3.1.3.5
   H2O + dTMP -> Phosphate + Thymidine  (cytosol)
   Genes: 1130798_._3_._peg_._760

38. ATP:thymidine 5'-phosphotransferase, EC 2.7.1.21
   ATP + Thymidine <-> ADP + H+ + dTMP  (cytosol)
   Genes: 1130798_._3_._peg_._1166 or 1130798_._3_._peg_._1878

39. ATP:dTMP phosphotransferase, EC 2.7.4.12, 2.7.4.13, 2.7.4.9
   ATP + H+ + dTMP <-> ADP + dTDP  (cytosol)
   Genes: 1130798_._3_._peg_._1335

40. ATP:dTDP phosphotransferase, EC 2.7.4.6
   ATP + dTDP <-> ADP + TTP  (cytosol)
   Genes: 1130798_._3_._peg_._548

Subsystem: Pyrimidine metabolism